SRR9275288.asm1 (Gibbons-Lab/2021_microbiome_course_data): Thiamine metabolism
Organism: an organism or community that the file does not name
3 reactions and 2 genes.
The model file names no subsystems; reactions are grouped by the subsystem or pathway that their identifiers have in BiGG, VMH, KEGG or MetaCyc, so a group may be only a fragment of its pathway.

1. Thiamin phosphatase, EC 3.1.3.2
   H2O + Thiamin monophosphate → Phosphate + Thiamin  (cytosol)

2. Thiamine diphosphokinase, EC 2.7.6.2
   ATP + Thiamin → AMP + H+ + Thiamine diphosphate  (cytosol)
   Genes: k141_39_242

3. Thiaminase, EC 3.5.99.2
   H2O + Thiamin → 4-Amino-5-hydroxymethyl-2-methylpyrimidine + 4-Methyl-5-(2-hydroxyethyl)-thiazole + H+  (cytosol)
   Genes: k141_39_56

Genes: k141_39_242, k141_39_56